One subsystem of SRR9219888.asm1 (Gibbons-Lab/2021_microbiome_course_data), a genome-scale metabolic model of an organism or community that the file does not name: 8 reactions and 15 genes.
The model file names no subsystems; reactions are grouped by the subsystem or pathway that their identifiers have in BiGG, VMH, KEGG or MetaCyc, so a group may be only a fragment of its pathway.

reaction | equation | compartment | EC | gene rule | PMID
A6PAG | ATP + D-Galactose -> ADP + D-Galactose 6-phosphate + H+ | cytosol | - | k141_265_25 | -
CD6P | CTP + D-Fructose 6-phosphate -> CDP + D-Fructose 1,6-bisphosphate + H+ | cytosol | - | k141_20_18 | -
D Fructose 1 phosphate D glyceraldehyde 3 phosphate lyase | D-Fructose 1-phosphate <-> Dihydroxyacetone phosphate + D-Glyceraldehyde | cytosol | 4.1.2.13 | k141_121_41 or k141_149_13 or k141_226_3 or k141_239_3 or k141_307_7 | -
ID6P | D-Fructose 6-phosphate + ITP -> D-Fructose 1,6-bisphosphate + H+ + IDP | cytosol | - | k141_20_18 | -
Mannose 1 phosphate guanylyltransferase | GTP + H+ + D-Mannose 1-phosphate -> GDP-D-mannose + Diphosphate | cytosol | 2.7.7.13 | k141_208_89 or k141_218_43 or k141_218_53 | -
L-rhamnose transport via proton symport | H+ [extracellular space] + L-Rhamnose [extracellular space] -> H+ [cytosol] + L-Rhamnose [cytosol] | several | - | k141_59_83 | -
D sorbitol dehydrogenase  D fructose producing | NAD+ + D-Sorbitol -> D-Fructose + H+ + NADH | cytosol | 1.1.1.14, 1.1.1.15 | k141_26_13 or k141_307_47 or k141_59_82 or k141_59_84 | -
UTP:D-fructose-6-phosphate 1-phosphotransferase EC:2.7.1.11 | D-Fructose 6-phosphate + UTP -> D-Fructose 1,6-bisphosphate + H+ + UDP | cytosol | - | k141_20_18 | -

Genes: k141_265_25, k141_20_18, k141_121_41, k141_149_13, k141_226_3, k141_239_3, k141_307_7, k141_208_89, k141_218_43, k141_218_53, k141_59_83, k141_26_13, k141_307_47, k141_59_82, k141_59_84

Subsystem: Fructose and mannose metabolism